Vitamin B12 metabolism in Erysipelotrichaceae bacterium 2 2 44A
Subsystem of AGORA2 Erysipelotrichaceae bacterium 2 2 44A, a genome-scale metabolic model of Erysipelotrichaceae bacterium 2 2 44A, version 2.01. It holds 11 reactions and 2 genes.

1. Cobinamide adenyltransferase (CBIAT), EC 2.5.1.17
   ATP + Cobinamide + H+ <=> Adenosyl cobinamide + triphosphate(5-)  (cytosol)
   Genes: HMPREF9022_RS14315

2. Adenosyl cobinamide kinase (ADOCBIK), EC 2.7.1.156
   Adenosyl cobinamide + ATP => Adenosyl cobinamide phosphate + ADP + H+  (cytosol)

3. Adenosyl cobinamide phosphate guanyltransferase (ACBIPGT), EC 2.7.1.156
   Adenosyl cobinamide phosphate + GTP + H+ => Adenosine-GDP-cobinamide + Diphosphate  (cytosol)

4. Adenosylcobalamin 5-phosphate synthase (ADOCBLS), EC 3.1.3.73
   Adenosine-GDP-cobinamide + N1-(alpha-D-ribosyl)-5,6-dimethylbenzimidazole => Adenosylcobalamin + GMP + H+  (cytosol)

5. Oxygen Independent coproporphyrinogen-III oxidase (CPPPGO2), EC 1.3.99.22
   2 S-Adenosyl-L-methionine + Coproporphyrinogen III => 2 CO2 + 2 5-Deoxyadenosine + 2 L-methionine + Protoporphyrinogen IX  (cytosol)

6. cob(I)yrinic acid a,c-diamide adenosyltransferase (CYRDAAT), EC 2.5.1.17
   ATP + Cob(I)yrinate a,c diamide + H+ => Adenosyl cobyrinate diamide + triphosphate(5-)  (cytosol)
   Genes: HMPREF9022_RS14315

7. alpha-ribazole 5-phosphate phosphatase (RZ5PP), EC 3.1.3.-
   N1-(5-Phospho-alpha-D-ribosyl)-5,6-dimethylbenzimidazole + H2O => phosphate + N1-(alpha-D-ribosyl)-5,6-dimethylbenzimidazole  (cytosol)

8. S adenosyl L methionine uroporphyrinogen III C methyltransferase (UPP3MT3)
   S-Adenosyl-L-methionine + Uroporphyrinogen III <=> S-Adenosyl-L-homocysteine + H+ + Precorrin 1  (cytosol)
   Genes: HMPREF9022_RS07015

9. S adenosyl L methionine precorrin 1 C methyltransferase (P1CM)
   S-Adenosyl-L-methionine + Precorrin 1 <=> S-Adenosyl-L-homocysteine + dihydrosirohydrochlorin  (cytosol)
   Genes: HMPREF9022_RS07015

10. sirohydrochlorin dehydrogenase (NAD) (SHCHD2), EC 1.3.1.76, 2.1.1.107
   dihydrosirohydrochlorin + NAD+ => H+ + NADH + sirohydrochlorin  (cytosol)

11. sirohydrochlorin ferrochelatase (SHCHF), EC 2.1.1.107, 1.3.1.76, 4.99.1.4
   Fe2+ + sirohydrochlorin => 3 H+ + Siroheme  (cytosol)